One subsystem of AGORA2 Acinetobacter baumannii ABIsac ColiR, a genome-scale metabolic model of Acinetobacter baumannii ABIsac ColiR, version 2.01: 7 reactions and 8 genes.

1. Glutamine-Fructose-6-Phosphate Transaminase, EC 2.6.1.16
   D-Fructose 6-phosphate + L-glutamine -> D-Glucosamine 6-phosphate + L-glutamate  (cytosol)
   Genes: 1200351.3.3539.peg or 1200351.3.3540.peg

2. UDP-N-Acetylglucosamine Diphosphorylase, EC 2.7.7.23
   N-Acetyl-D-glucosamine 1-phosphate + H+ + UTP -> Diphosphate + UDP-N-acetyl-alpha-D-glucosamine(2-)  (cytosol)
   Genes: 1200351.3.3538_5_4.peg

3. UDP-N-acetylglucosamine 2-epimerase, EC 5.1.3.14
   UDP-N-acetyl-alpha-D-glucosamine(2-) <-> UDP-N-acetyl-D-mannosamine  (cytosol)
   Genes: BN50_RS13790

4. UDP-N-acetyl-D-glucosamine 2-epimerase (Hydrolysis), EC 3.2.1.183, 5.1.3.14, 5.1.3.7
   H2O + UDP-N-acetyl-alpha-D-glucosamine(2-) <-> N-acetyl-D-mannosamine + H+ + UDP  (cytosol)
   Genes: BN50_RS13790

5. UDP-N-Acetylglucosamine 4-Epimerase, EC 5.1.3.7
   UDP-N-acetyl-alpha-D-glucosamine(2-) <-> UDP-N-acetyl-D-galactosamine(2-)  (cytosol)
   Genes: BN50_RS00525 or BN50_RS10930

6. UDP-N-acetylglucosamine acyltransferase, EC 2.3.1.129
   (R)-3-Hydroxytetradecanoyl-[acyl-carrier protein] + UDP-N-acetyl-alpha-D-glucosamine(2-) <-> acyl carrier protein + UDP-3-O-(3-hydroxytetradecanoyl)-N-acetylglucosamine  (cytosol)
   Genes: BN50_RS10810

7. UDP-N-acetylglucosamine 1-carboxyvinyltransferase (EC 2.5.1.7)
   Phosphoenolpyruvate + UDP-N-acetyl-alpha-D-glucosamine(2-) <-> phosphate + UDP-N-acetyl-3-O-(1-carboxyvinyl)-D-glucosamine  (cytosol)
   Genes: BN50_RS03370

Subsystem: Aminosugar metabolism